Hexuronide and Hexuronate Degradation (SMP0428615)

Organism: Prevotella nigrescens ATCC 33563
Category: Metabolite Pathway / Metabolic
Propagated by homology from SMP0000854

Summary
Beta-D-glucuronosides, D-glucuronate and D-fructuronate can be used as a source of carbon for E.coli. They are imported into E.coli's periplasmic space by membrane-associated protein (UidC/gusC), and are further imported into cytoplasm by hydrogen symporter. Beta-glucuronides undergoes hydrolysis by beta-D-glucuronidase to form D-glucuronate. D-glucuronate is isomerized by D-glucuronate isomerase to form D-fructuronate. D-fructuronate is further reduced to D-mannonate by D-mannonate oxidoreductase. D-mannonate dehydratase dehydrated to yield 2-dehydro-3-deoxy-D-gluconate. At this point, a common enzyme, 2-keto-3-deoxygluconokinase, phosphorylates 2-dehydro-3-deoxy-D-gluconate to yield 2-dehydro-3-deoxy-D-gluconate-6-phosphate. This product is then process by KHG/KDPG aldolase which in turn produces D-Glyceraldehyde 3-phosphate and Pyruvic Acid which then go into their respective sub pathways: glycolysis and pyruvate dehydrogenase. The pathway can also start from 3 other points: a hydrogen ion symporter (gluconate/fructuronate transporter GntP) of D-fructuronate, a hydrogen ion symporter (Hexuronate transporter) of aldehydo-D-galacturonate that spontaneously turns into D-tagaturonate. This compound can also be obtained by the reaction of aldehydo-L-galactonate with a NAD dependent l-galactonate oxidoreductase resulting in the release of NADH, hydrogen ion. Tagaturonate then undergoes an NADH-dependent reduction to D-altronate through an altronate oxidoreductase. D-altronate undergoes dehydration to yield 2-dehydro-3-deoxy-D-gluconate, the third and last point where the reaction can start from a hydrogen symporter of a 2-dehydro-3-deoy-D-gluconate.